One subsystem of Path2Models BMID000000142157, a genome-scale metabolic model of Corynebacterium pseudotuberculosis PAT10: 1 reaction and 2 genes.
The model assigns no subsystems; reactions are grouped by the KEGG pathway of their KEGG reaction, so a group may be only a fragment of its pathway. Arrows are two-way because the pipeline did not curate directions.

1. Acetyl-CoA:carbon-dioxide ligase (ADP-forming), EC 6.4.1.2
   H(+) + malonyl-CoA(5-) + ADP + phosphate ⇌ acetyl-CoA(4-) + ATP + bicarbonate  (intracellular)
   Genes: CpPAT10_0608 or CpPAT10_0481

Genes: CpPAT10_0608, CpPAT10_0481

Subsystem: Tetracycline biosynthesis